Inorganic Ion Transport and Metabolism in Brevibacterium aurantiacum
Subsystem of KBase model GCF_001729525.1, a genome-scale metabolic model of Brevibacterium aurantiacum. It holds 5 reactions and 16 genes.
The model file names no subsystems; reactions are grouped by the subsystem or pathway that their identifiers have in BiGG, VMH, KEGG or MetaCyc, so a group may be only a fragment of its pathway.

1. Cadmium-translocating P-type ATPase (rxn05516_c0), EC 3.6.3.3, 3.6.3.46, 3.A.3.-.-
   H2O [cytosol] + ATP [cytosol] + Cd2+ [cytosol] -> ADP [cytosol] + Phosphate [cytosol] + H+ [cytosol] + Cd2+ [extracellular space]
   Genes: BLSMQ_RS14160 and BLSMQ_RS13800 and BLSMQ_RS18445 and BLSMQ_RS06845 and BLSMQ_RS19045

2. phosphate-transporting ATPase (rxn05145_c0), EC 3.6.3.27, 3.A.1.7.-, 7.3.2.1
   H2O [cytosol] + ATP [cytosol] + Phosphate [extracellular space] <-> ADP [cytosol] + 2 Phosphate [cytosol] + H+ [cytosol]
   Genes: BLSMQ_RS16700 and BLSMQ_RS16705 and BLSMQ_RS16710 and BLSMQ_RS16695

3. zinc transport via ABC system (rxn05150_c0), EC 3.A.1.15.-, 7.2.2.s
   H2O [cytosol] + ATP [cytosol] + Zn2+ [extracellular space] -> ADP [cytosol] + Phosphate [cytosol] + Zn2+ [cytosol] + H+ [cytosol]
   Genes: BLSMQ_RS04525 and BLSMQ_RS17310 and BLSMQ_RS04530 and BLSMQ_RS17295 and BLSMQ_RS04535 and BLSMQ_RS17300 and BLSMQ_RS17305

4. ATP phosphohydrolase (ferric-ion-transporting) (rxn05195_c0), EC 3.6.3.30, 7.2.2.e
   H2O [cytosol] + ATP [cytosol] + fe3 [extracellular space] -> ADP [cytosol] + Phosphate [cytosol] + H+ [cytosol] + fe3 [cytosol]

5. Mercury (Hg+2) ABC transporter (rxn10343_c0)
   H2O [cytosol] + ATP [cytosol] + Hg2+ [cytosol] -> ADP [cytosol] + Phosphate [cytosol] + H+ [cytosol] + Hg2+ [extracellular space]
   Genes: BLSMQ_RS14160 and BLSMQ_RS13800 and BLSMQ_RS18445 and BLSMQ_RS06845 and BLSMQ_RS19045